One subsystem of filtered-Reactions.tbl (DriesClose/Validation-PaRMMoSaHN), a genome-scale metabolic model of an organism or community that the file does not name: 7 reactions and 1 gene.

- 2-Oxoglutarate + L-Aspartate <-> L-Glutamate + Oxaloacetate in the cytosol. L-Aspartate:2-oxoglutarate aminotransferase (EC 2.6.1.1), encoded by OCPOBL_04985.
- 2-Oxoglutarate + L-Phenylalanine <-> L-Glutamate + Phenylpyruvate in the cytosol. L-Phenylalanine:2-oxoglutarate aminotransferase (EC 2.6.1.1, 2.6.1.57, 2.6.1.27), encoded by OCPOBL_04985.
- 2-Oxoglutarate + L-Tyrosine <-> L-Glutamate + p-hydroxyphenylpyruvate in the cytosol. L-Tyrosine:2-oxoglutarate aminotransferase (EC 2.6.1.1), encoded by OCPOBL_04985.
- 2-Oxoglutarate + L-Cysteine <-> L-Glutamate + Mercaptopyruvate in the cytosol. L-Cysteine:2-oxoglutarate aminotransferase (EC 2.6.1.1), encoded by OCPOBL_04985.
- 2-Oxoglutarate + L-Cysteate <-> L-Glutamate + 3-Sulfopyruvate in the cytosol. L-Cysteate:2-oxoglutarate aminotransferase (EC 2.6.1.1), encoded by OCPOBL_04985.
- 2-Oxoglutarate + 3-Sulfinoalanine <-> L-Glutamate + 3-Sulfinopyruvate in the cytosol. 3-Sulfino-L-alanine:2-oxoglutarate aminotransferase (EC 2.6.1.1), encoded by OCPOBL_04985.
- 2-Oxoglutarate + (2S,4R)-2-amino-4-hydroxypentanedioate <-> L-Glutamate + (2R)-2-hydroxy-4-oxopentanedioate in the cytosol. L-erythro-4-Hydroxyglutamate:2-oxoglutarate aminotransferase (EC 2.6.1.1), encoded by OCPOBL_04985.

Subsystem: L-aspartate biosynthesis